Cardiolipin Biosynthesis CL(16:1(9Z)/16:0/22:5(4Z,7Z,10Z,13Z,16Z)/22:5(4Z,7Z,10Z,13Z,16Z)) (SMP0027516, PW028393)

Organism: Homo sapiens
Category: Metabolite Pathway / Metabolic

Description
Cardiolipin (CL) is an important component of the inner mitochondrial membrane where it constitutes about 20% of the total lipid composition. It is essential for the optimal function of numerous enzymes that are involved in mitochondrial energy metabolism. (Wikipedia) Cardiolipin biosynthesis occurs mainly in the mitochondria, but there also exists an alternative synthesis route for CDP-diacylglycerol that takes place in the endoplasmic reticulum. This second route may supplement this pathway. All membrane-localized enzymes are coloured dark green in the image. First, dihydroxyacetone phosphate (or glycerone phosphate) from glycolysis is used by the cytosolic enzyme glycerol-3-phosphate dehydrogenase [NAD(+)] to synthesize sn-glycerol 3-phosphate. Second, the mitochondrial outer membrane enzyme glycerol-3-phosphate acyltransferase esterifies an acyl-group to the sn-1 position of sn-glycerol 3-phosphate to form 1-acyl-sn-glycerol 3-phosphate (lysophosphatidic acid or LPA). Third, the enzyme 1-acyl-sn-glycerol-3-phosphate acyltransferase converts LPA into phosphatidic acid (PA or 1,2-diacyl-sn-glycerol 3-phosphate) by esterifying an acyl-group to the sn-2 position of the glycerol backbone. PA is then transferred to the inner mitochondrial membrane to continue cardiolipin synthesis. Fourth, magnesium-dependent phosphatidate cytidylyltransferase catalyzes the conversion of PA into CDP-diacylglycerol. Fifth, CDP-diacylglycerol--glycerol-3-phosphate 3-phosphatidyltransferase synthesizes phosphatidylglycerophosphate (PGP). Sixth, phosphatidylglycerophosphatase and protein-tyrosine phosphatase dephosphorylates PGP to form phosphatidylglycerol (PG). Last, cardiolipin synthase catalyzes the synthesis of cardiolipin by transferring a phosphatidyl group from a second CDP-diacylglycerol to PG. It requires a divalent metal cation cofactor.

Proteins
Phosphatidate cytidylyltransferase 2 (CDS2, O95674); Cardiolipin synthase (CRLS1, Q9UJA2); CDP-diacylglycerol--glycerol-3-phosphate 3-phosphatidyltransferase, mitochondrial (PGS1, Q32NB8); Glycerol-3-phosphate acyltransferase 1, mitochondrial (GPAM, Q9HCL2); Glycerol-3-phosphate dehydrogenase [NAD(+)], cytoplasmic (GPD1, P21695); Phosphatidylglycerophosphatase and protein-tyrosine phosphatase 1 (PTPMT1, Q8WUK0); 1-acyl-sn-glycerol-3-phosphate acyltransferase epsilon (AGPAT5, Q9NUQ2)

Metabolites
CDP-DG(16:1(9Z)/16:0); CDP-DG(22:5(4Z,7Z,10Z,13Z,16Z)/22:5(4Z,7Z,10Z,13Z,16Z)); CL(16:1(9Z)/16:0/22:5(4Z,7Z,10Z,13Z,16Z)/22:5(4Z,7Z,10Z,13Z,16Z)); Coenzyme A; Cytidine monophosphate; Cytidine triphosphate; Dihydroxyacetone phosphate; Glycerol 3-phosphate; Hydrogen Ion; LPA(16:1(9Z)/0:0); NAD; NADH; PA(16:1(9Z)/16:0); PG(16:1(9Z)/16:0); PGP(16:1(9Z)/16:0); Palmitoleyl-CoA; Palmityl-CoA; Phosphate; Pyrophosphate; Water

Reactions
1. NADH + Dihydroxyacetone phosphate + Hydrogen Ion => NAD + Glycerol 3-phosphate; enzyme: Glycerol-3-phosphate dehydrogenase [NAD(+)], cytoplasmic (GPD1)
2. Palmitoleyl-CoA + Glycerol 3-phosphate => Coenzyme A + LPA(16:1(9Z)/0:0); enzyme: Glycerol-3-phosphate acyltransferase 1, mitochondrial (GPAM)
3. LPA(16:1(9Z)/0:0) + Palmityl-CoA => Coenzyme A + PA(16:1(9Z)/16:0); enzyme: 1-acyl-sn-glycerol-3-phosphate acyltransferase epsilon (AGPAT5)
4. Cytidine triphosphate + PA(16:1(9Z)/16:0) => CDP-DG(16:1(9Z)/16:0) + Pyrophosphate; enzyme: Phosphatidate cytidylyltransferase 2 (CDS2); EC 2.7.7.41
5. CDP-DG(16:1(9Z)/16:0) + Glycerol 3-phosphate => Cytidine monophosphate + PGP(16:1(9Z)/16:0); enzyme: CDP-diacylglycerol--glycerol-3-phosphate 3-phosphatidyltransferase, mitochondrial (PGS1); EC 2.7.8.5
6. PGP(16:1(9Z)/16:0) + Water => PG(16:1(9Z)/16:0) + Phosphate; enzyme: Phosphatidylglycerophosphatase and protein-tyrosine phosphatase 1 (PTPMT1)
7. PG(16:1(9Z)/16:0) + CDP-DG(22:5(4Z,7Z,10Z,13Z,16Z)/22:5(4Z,7Z,10Z,13Z,16Z)) => Cytidine monophosphate + CL(16:1(9Z)/16:0/22:5(4Z,7Z,10Z,13Z,16Z)/22:5(4Z,7Z,10Z,13Z,16Z)); enzyme: Cardiolipin synthase (CRLS1)

Linked pathways
Glycolysis via Dihydroxyacetone phosphate

References
PMID 16678169, PMID 21173190, PMID 22409430, PMID 18238778, PMID 16460752, PMID 24549054, PMID 7772607, PMID 14702039, PMID 17974005